AGORA2 Streptococcus mutans TCI 239: Glutamate metabolism
Organism: Streptococcus mutans TCI 239
6 reactions and 11 genes.

1. D-Glutamate hydro-lyase (cyclizing)
   D-Glutamate <=> 5-Oxo-D-proline + H2O  (cytosol)
   Genes: WP_002261940.1 or KAK_RS0103495

2. glutamate racemase, EC 5.1.1.3
   D-Glutamate <=> L-glutamate  (cytosol)
   Genes: (racE or KAK_RS0107670) or I6L88_RS05240

3. ATP:L-glutamate 1-phosphotransferase
   ATP + L-glutamate + H+ <=> ADP + L-Glutamyl 1-phosphate  (cytosol)
   Genes: WP_002262488.1 or KAK_RS0101535

4. Glutamine Synthetase, EC 6.3.1.2
   ATP + L-glutamate + Ammonium => ADP + L-glutamine + H+ + phosphate  (cytosol)
   Genes: KAK_RS0101550

5. L-Glutamate:NADP+ oxidoreductase (transaminating), EC 1.4.1.13
   2 L-glutamate + NADP+ <=> 2-Oxoglutarate + L-glutamine + H+ + NADPH  (cytosol)
   Genes: unknown gene and (KAK_RS0101555 or KAK_RS0101560)

6. glutamate dehydrogenase (NADP), EC 1.4.1.4
   L-glutamate + H2O + NADP+ <=> 2-Oxoglutarate + H+ + NADPH + Ammonium  (cytosol)
   Genes: KAK_RS0104080

Genes: WP_002262488.1, KAK_RS0101535, KAK_RS0101550, KAK_RS0104080, WP_002261940.1, KAK_RS0103495, KAK_RS0101555, KAK_RS0101560, racE, KAK_RS0107670, I6L88_RS05240